Thiamine metabolism in Vulgatibacter incomptus
Subsystem of KBase model GCF_001263175.1, a genome-scale metabolic model of Vulgatibacter incomptus. It holds 6 reactions and 7 genes.
The model file names no subsystems; reactions are grouped by the subsystem or pathway that their identifiers have in BiGG, VMH, KEGG or MetaCyc, so a group may be only a fragment of its pathway.

1. ATP:4-amino-5-hydroxymethyl-2-methylpyrimidine 5-phosphotransferase, EC 2.7.1.49
   ATP + Toxopyrimidine <-> ADP + H+ + 4-Amino-5-phosphomethyl-2-methylpyrimidine  (cytosol)
   Genes: AKJ08_RS11370 and AKJ08_RS12695
   KEGG R03471

2. ATP:4-amino-2-methyl-5-phosphomethylpyrimidine phosphotransferase, EC 2.7.4.7
   ATP + H+ + 4-Amino-5-phosphomethyl-2-methylpyrimidine <-> ADP + 4-Amino-2-methyl-5-diphosphomethylpyrimidine  (cytosol)
   Genes: AKJ08_RS11370 and AKJ08_RS12695
   KEGG R04509

3. 2-methyl-4-amino-5-hydroxymethylpyrimidine-diphosphate:4-methyl-5-(2-phosphoethyl)-thiazole 2-methyl-4-aminopyridine-5-methenyltransferase, EC 2.5.1.3
   4-Methyl-5--2-phosphoethyl-thiazole + 4-Amino-2-methyl-5-diphosphomethylpyrimidine <-> PPi + Thiamine phosphate  (cytosol)
   Genes: AKJ08_RS01480 and AKJ08_RS11380
   KEGG R03223

4. ATP:thiamin-phosphate phosphotransferase, EC 2.7.4.16
   ATP + H+ + Thiamine phosphate <-> ADP + TPP  (cytosol)
   Genes: AKJ08_RS16775
   KEGG R00617

5. glycine oxidase, EC 1.4.3.19
   Glycine -> 3 H+ + Iminoglycine  (cytosol)
   Genes: AKJ08_RS10420
   KEGG R07463

6. 1-Deoxy-D-xylulose-5-phosphate pyruvate-lyase (carboxylating), EC 2.2.1.7
   Pyruvate + H+ + Glyceraldehyde3-phosphate -> CO2 + 1-deoxy-D-xylulose5-phosphate  (cytosol)
   Genes: AKJ08_RS06195
   KEGG R05636